One subsystem of Path2Models BMID000000141100, a genome-scale metabolic model of Dickeya dadantii (strain Ech703): 45 reactions and 71 genes.
The model assigns no subsystems; reactions are grouped by the KEGG pathway of their KEGG reaction, so a group may be only a fragment of its pathway. Arrows are two-way because the pipeline did not curate directions.

1. GDP-mannose 4,6-hydro-lyase (GDP-4-dehydro-6-deoxy-D-mannose-forming), EC 4.2.1.47
   H2O + GDP-4-dehydro-6-deoxy-alpha-D-mannose(2-) <=> GDP-alpha-D-mannose  (intracellular)
   Genes: Dd703_3277 or MetaCyc_GHJU_3340_MONOMER

2. GTP:alpha-D-mannose-1-phosphate guanylyltransferase, EC 2.7.7.13
   H(+) + GTP + alpha-D-mannose 1-phosphate(2-) <=> diphosphate(3-) + GDP-alpha-D-mannose  (intracellular)
   Genes: Dd703_3281 or MetaCyc_GHJU_3344_MONOMER

3. GDP:D-mannose-1-phosphate guanylyltransferase, EC 2.7.7.22
   H(+) + GDP-alpha-D-mannose + phosphate <=> H(+) + GDP(2-) + alpha-D-mannose 1-phosphate(2-)  (intracellular)
   Genes: Dd703_3281

4. D-mannose 6-phosphate 1,6-phosphomutase, EC 5.4.2.8
   alpha-D-mannose 1-phosphate(2-) <=> D-mannopyranose 6-phosphate(2-)  (intracellular)
   Genes: Dd703_3280 or MetaCyc_GHJU_3343_MONOMER

5. Protein-N(pai)-phosphohistidine:sugar N(pai)-phosphotransferase, EC 2.7.1.69
   2 H(+) + D-mannopyranose 6-phosphate(2-) + Protein histidine <=> D-mannopyranose + Protein N(pi)-phospho-L-histidine  (intracellular)
   Genes: Dd703_2021 or Dd703_2022 or Dd703_2023

6. Protein-N(pai)-phosphohistidine:sugar N(pai)-phosphotransferase, EC 2.7.1.69
   2 H(+) + alpha-D-glucose 6-phosphate(2-) + Protein histidine <=> D-glucopyranose + Protein N(pi)-phospho-L-histidine  (intracellular)
   Genes: Dd703_1595 or Dd703_3193

7. Protein-N(pai)-phosphohistidine:sugar N(pai)-phosphotransferase, EC 2.7.1.69
   2 H(+) + N-acetyl-beta-muramate 6-phosphate + Protein histidine <=> N-acetylmuramate + Protein N(pi)-phospho-L-histidine  (intracellular)
   Genes: Dd703_3193

8. Protein-N(pai)-phosphohistidine:sugar N(pai)-phosphotransferase, EC 2.7.1.69
   2 H(+) + N-acetyl-D-glucosamine 6-phosphate + Protein histidine <=> N-acetyl-D-glucosamine + Protein N(pi)-phospho-L-histidine  (intracellular)
   Genes: Dd703_1115

9. D-Mannitol:NAD+ 2-oxidoreductase, EC 2.7.1.59
   H(+) + N-acetyl-D-glucosamine 6-phosphate + ADP <=> N-acetyl-D-glucosamine + ATP  (intracellular)
   Genes: Dd703_1621

10. chitobiose N-acetylglucosaminohydrolase, EC 3.2.1.52
   N,N'-diacetylchitobiose + H2O <=> 2 N-acetyl-D-glucosamine  (intracellular)
   Genes: Dd703_1606 or MetaCyc_GHJU_1644_MONOMER

11. ATP:D-mannose 6-phosphotransferase, EC 2.7.1.1, 2.7.1.7
   H(+) + D-mannopyranose 6-phosphate(2-) + ADP <=> D-mannopyranose + ATP  (intracellular)
   Genes: Dd703_2021 or Dd703_2022 or Dd703_2023

12. D-mannose-6-phosphate aldose-ketose-isomerase, EC 5.3.1.8
   beta-D-fructofuranose 6-phosphate(2-) <=> D-mannopyranose 6-phosphate(2-)  (intracellular)
   Genes: Dd703_1902 or MetaCyc_GHJU_1942_MONOMER

13. UTP:alpha-D-glucose-1-phosphate uridylyltransferase, EC 2.7.7.9
   H(+) + diphosphate(3-) + UDP-D-glucose(2-) <=> H(+) + UTP (3-) + alpha-D-glucose 1-phosphate(2-)  (intracellular)
   Genes: Dd703_1203 or Dd703_1958 or MetaCyc_GHJU_1998_MONOMER or MetaCyc_GHJU_1233_MONOMER

14. alpha-D-Glucose 1-phosphate 1,6-phosphomutase, EC 5.4.2.10, 5.4.2.2, 5.4.2.5, 5.4.2.6, 5.4.2.8
   alpha-D-glucose 6-phosphate(2-) <=> alpha-D-glucose 1-phosphate(2-)  (intracellular)
   Genes: Dd703_1123 or Dd703_3280 or MetaCyc_GHJU_1153_MONOMER

15. UDP-glucose:alpha-D-galactose-1-phosphate uridylyltransferase, EC 2.7.7.12
   alpha-D-galactose 1-phosphate(2-) + UDP-D-glucose(2-) <=> alpha-D-glucose 1-phosphate(2-) + UDP-alpha-D-galactose  (intracellular)
   Genes: Dd703_1172 or MetaCyc_GHJU_1202_MONOMER

16. ATP:alpha-D-glucose-1-phosphate adenylyltransferase, EC 2.7.7.27
   H(+) + ATP + alpha-D-glucose 1-phosphate(2-) <=> diphosphate(3-) + ADP-D-glucose  (intracellular)
   Genes: Dd703_0279 or MetaCyc_GHJU_283_MONOMER

17. UTP:N-acetyl-alpha-D-glucosamine-1-phosphate uridylyltransferase, EC 2.7.7.23
   H(+) + diphosphate(3-) + UDP-N-acetyl-alpha-D-glucosamine(2-) <=> H(+) + UTP (3-) + N-acetyl-alpha-D-glucosamine 1-phosphate(2-)  (intracellular)
   Genes: Dd703_3997 or MetaCyc_GHJU_4096_MONOMER

18. Acetyl-CoA:D-glucosamine-1-phosphate N-acetyltransferase, EC 2.3.1.157
   H(+) + CoA + N-acetyl-alpha-D-glucosamine 1-phosphate(2-) <=> acetyl-CoA(4-) + alpha-D-glucosamine 1-phosphate(1-)  (intracellular)
   Genes: Dd703_3997 or MetaCyc_GHJU_4096_MONOMER

19. acetyl-CoA:D-glucosamine-6-phosphate N-acetyltransferase, EC 2.3.1.4
   H(+) + CoA + N-acetyl-D-glucosamine 6-phosphate <=> acetyl-CoA(4-) + 2-ammonio-2-deoxy-D-glucopyranose 6-phosphate(1-)  (intracellular)
   Genes: Dd703_1113

20. L-glutamine:D-fructose-6-phosphate isomerase (deaminating), EC 2.6.1.16
   L-glutamine zwitterion + beta-D-fructofuranose 6-phosphate(2-) <=> 2-ammonio-2-deoxy-D-glucopyranose 6-phosphate(1-) + L-glutamate  (intracellular)
   Genes: Dd703_3998 or Dd703_1114 or Dd703_1622 or MetaCyc_GHJU_4097_MONOMER

21. D-glucosamine-6-phosphate aminohydrolase (ketol isomerizing), EC 3.5.99.6
   H2O + 2-ammonio-2-deoxy-D-glucopyranose 6-phosphate(1-) <=> NH4(+) + beta-D-fructofuranose 6-phosphate(2-)  (intracellular)
   Genes: Dd703_1114 or Dd703_1622 or Dd703_3998 or MetaCyc_GHJU_1144_MONOMER

22. alpha-D-Glucose 6-phosphate ketol-isomerase, EC 5.3.1.9
   beta-D-fructofuranose 6-phosphate(2-) <=> alpha-D-glucose 6-phosphate(2-)  (intracellular)
   Genes: Dd703_0463 or MetaCyc_GHJU_473_MONOMER

23. ATP:alpha-D-glucose 6-phosphotransferase, EC 2.7.1.1, 2.7.1.2
   H(+) + alpha-D-glucose 6-phosphate(2-) + ADP <=> ATP + alpha-D-glucose  (intracellular)
   Genes: Dd703_0024 or Dd703_0065

24. Polyphosphate:D-glucose 6-phosphotransferase, EC 2.7.1.63
   an oligophosphate + alpha-D-glucose <=> an oligophosphate + alpha-D-glucose 6-phosphate(2-)  (intracellular)
   Genes: Dd703_0024 or Dd703_0065

25. ATP:D-fructose 6-phosphotransferase, EC 2.7.1.1, 2.7.1.4
   H(+) + ADP + beta-D-fructofuranose 6-phosphate(2-) <=> beta-D-fructofuranose + ATP  (intracellular)
   Genes: Dd703_0696 or Dd703_2918 or Dd703_3592 or MetaCyc_GHJU_3666_MONOMER

26. N-Acetyl-D-glucosamine-6-phosphate amidohydrolase, EC 3.5.1.25
   H2O + N-acetyl-D-glucosamine 6-phosphate <=> acetate + 2-ammonio-2-deoxy-D-glucopyranose 6-phosphate(1-)  (intracellular)
   Genes: Dd703_1113 or MetaCyc_GHJU_1143_MONOMER

27. Chitin amidohydrolase, EC 3.5.1.41
   H2O + chitin <=> acetate + chitosan  (intracellular)
   Genes: MetaCyc_GHJU_919_MONOMER

28. D-Glucosamine 1-phosphate 1,6-phosphomutase, EC 5.4.2.10, 5.4.2.2
   alpha-D-glucosamine 1-phosphate(1-) <=> 2-ammonio-2-deoxy-D-glucopyranose 6-phosphate(1-)  (intracellular)
   Genes: Dd703_3350 or MetaCyc_GHJU_3420_MONOMER

29. R07659, EC 2.6.1.87
   UDP-4-amino-4-deoxy-beta-L-arabinose + 2-oxoglutarate <=> UDP-beta-L-threo-pentopyranos-4-ulose(2-) + L-glutamate  (intracellular)
   Genes: Dd703_4015 or MetaCyc_GHJU_4114_MONOMER

30. R07658, EC 1.1.1.305
   NAD(+) + UDP-alpha-D-glucuronate(3-) <=> NADH(2-) + CO(2) + UDP-beta-L-threo-pentopyranos-4-ulose(2-)  (intracellular)
   Genes: Dd703_4017 or MetaCyc_GHJU_4116_MONOMER

31. UDP-glucose:NAD+ 6-oxidoreductase, EC 1.1.1.22
   H2O + UDP-D-glucose(2-) + 2 NAD(+) <=> 3 H(+) + 2 NADH(2-) + UDP-alpha-D-glucuronate(3-)  (intracellular)
   Genes: Dd703_1202 or Dd703_2679 or MetaCyc_GHJU_1232_MONOMER or MetaCyc_GHJU_2725_MONOMER

32. UDP-N-acetyl-D-mannosamine:NAD+ 1-oxidoreductase, EC 1.1.1.336
   H2O + 2 NAD(+) + UDP-N-acetyl-alpha-D-mannosamine <=> 3 H(+) + 2 NADH(2-) + UDP-N-acetyl-alpha-D-mannosaminouronate  (intracellular)
   Genes: Dd703_0206

33. UDP-N-acetylmuramate:NADP+ oxidoreductase, EC 1.1.1.158
   H(+) + NADH(2-) + UDP-N-acetyl-3-O-(1-carboxylatovinyl)-alpha-D-glucosamine <=> UDP-N-acetyl-alpha-D-muramate + NAD(+)  (intracellular)
   Genes: Dd703_3741

34. UDP-N-acetylmuramate:NADP+ oxidoreductase, EC 1.1.1.158
   H(+) + UDP-N-acetyl-3-O-(1-carboxylatovinyl)-alpha-D-glucosamine + NADPH <=> NADP(+) + UDP-N-acetyl-alpha-D-muramate  (intracellular)
   Genes: Dd703_3741 or MetaCyc_GHJU_3824_MONOMER

35. UDP-glucuronate 4-epimerase, EC 5.1.3.6
   UDP-alpha-D-galacturonate <=> UDP-alpha-D-glucuronate(3-)  (intracellular)
   Genes: Dd703_1201

36. UTP:alpha-D-galactose-1-phosphate uridylyltransferase, EC 2.7.7.10
   H(+) + diphosphate(3-) + UDP-alpha-D-galactose <=> H(+) + UTP (3-) + alpha-D-galactose 1-phosphate(2-)  (intracellular)
   Genes: Dd703_1172

37. ATP:D-galactose 1-phosphotransferase, EC 2.7.1.6
   H(+) + alpha-D-galactose 1-phosphate(2-) + ADP <=> ATP + D-galactopyranose  (intracellular)
   Genes: Dd703_1171

38. UDP-glucose 4-epimerase, EC 5.1.3.2
   UDP-D-glucose(2-) <=> UDP-alpha-D-galactose  (intracellular)
   Genes: Dd703_1173 or MetaCyc_GHJU_1203_MONOMER

39. R07660, EC 2.1.2.13
   H(+) + UDP-4-deoxy-4-formamido-beta-L-arabinose + (6S)-5,6,7,8-tetrahydrofolate <=> UDP-4-amino-4-deoxy-beta-L-arabinose + 10-formyltetrahydrofolate(2-)  (intracellular)
   Genes: Dd703_4017 or MetaCyc_GHJU_4116_MONOMER

40. UDP-4-deoxy-4-formamido-L-arabinose:undecaprenyl-phosphate 4-deoxy-4-formamido-L-arabinosyltransferase, EC 2.4.2.-, 2.7.8.30, 2.7.8.-
   UDP-4-deoxy-4-formamido-beta-L-arabinose + ditrans,octacis-undecaprenyl phosphate <=> 4-deoxy-4-formamido-alpha-L-arabinopyranosyl di-trans,octa-cis-undecaprenyl phosphate + UDP  (intracellular)
   Genes: Dd703_4016

41. N-acetylmuramate 6-phosphate hydro-lyase (N-acetyl-D-glucosamine 6-phosphate forming), EC 4.2.1.126
   (R)-lactate + N-acetyl-D-glucosamine 6-phosphate <=> N-acetyl-beta-muramate 6-phosphate + H2O  (intracellular)
   Genes: Dd703_2775 or MetaCyc_GHJU_2822_MONOMER

42. UDP-N-acetyl-D-glucosamine 2-epimerase, EC 3.2.1.-, 3.2.1.183, 5.1.3.14
   H2O + UDP-N-acetyl-alpha-D-glucosamine(2-) <=> H(+) + UDP + N-acetyl-alpha-D-mannosamine  (intracellular)
   Genes: Dd703_0205

43. UDP-N-acetyl-D-glucosamine 2-epimerase, EC 5.1.3.14
   UDP-N-acetyl-alpha-D-glucosamine(2-) <=> UDP-N-acetyl-alpha-D-mannosamine  (intracellular)
   Genes: Dd703_0205 or MetaCyc_GHJU_205_MONOMER

44. Phosphoenolpyruvate:UDP-N-acetyl-D-glucosamine 1-carboxyvinyl-transferase, EC 2.5.1.7
   UDP-N-acetyl-alpha-D-glucosamine(2-) + phosphoenolpyruvate <=> UDP-N-acetyl-3-O-(1-carboxylatovinyl)-alpha-D-glucosamine + phosphate  (intracellular)
   Genes: Dd703_3644 or MetaCyc_GHJU_3719_MONOMER

45. UDP-N-acetyl-D-glucosamine:chitin 4-beta-N-acetylglucosaminyl-transferase, EC 2.4.1.16
   UDP + chitin <=> UDP-N-acetyl-alpha-D-glucosamine(2-) + chitin  (intracellular)
   Genes: MetaCyc_GHJU_1421_MONOMER or MetaCyc_GHJU_2158_MONOMER

Subsystem: Amino sugar and nucleotide sugar metabolism